Nucleotide metabolism - Brachybacterium halotolerans subsp. kimchii
KEGG pathway bhh01232
Organism: Brachybacterium halotolerans subsp. kimchii (Prokaryotes > Bacteria > Actinomycetota > Brachybacterium)
Genes are placed on KEGG's reference pathway by orthology. The organism may not use every step.
Class: Pathway map

## Deoxyribonucleotide biosynthesis, ADP/GDP/CDP/UDP => dATP/dGTP/dCTP/dUTP (module M00053, complete in this genome)
Step 1: ADP => dADP. dADP + Thioredoxin disulfide + H2O <=> Thioredoxin + ADP (R02017, EC 1.17.4.1). Catalysed by ribonucleoside-diphosphate reductase alpha chain: nrdE (Bra3105_06345); ribonucleoside-diphosphate reductase beta chain: nrdF (Bra3105_00060), nrdF (Bra3105_06300).
Step 2: dADP <=> dATP. ATP + dADP <=> ADP + dATP (R01137, EC 2.7.4.6). Catalysed by nucleoside-diphosphate kinase: ndk (Bra3105_05410).
Step 3: New starting compound: GDP => dGDP. dGDP + Thioredoxin disulfide + H2O <=> GDP + Thioredoxin (R02019, EC 1.17.4.1). Catalysed by ribonucleoside-diphosphate reductase alpha chain: nrdE; ribonucleoside-diphosphate reductase beta chain: nrdF.
Step 4: dGDP <=> dGTP. ATP + dGDP <=> ADP + dGTP (R01857, EC 2.7.4.6). Catalysed by nucleoside-diphosphate kinase: ndk.
Step 5: New starting compound: CDP => dCDP. dCDP + Thioredoxin disulfide + H2O <=> Thioredoxin + CDP (R02024, EC 1.17.4.1). Catalysed by ribonucleoside-diphosphate reductase alpha chain: nrdE; ribonucleoside-diphosphate reductase beta chain: nrdF.
Step 6: dCDP <=> dCTP. ATP + dCDP <=> ADP + dCTP (R02326, EC 2.7.4.6). Catalysed by nucleoside-diphosphate kinase: ndk.
Step 7: New starting compound: UDP <=> dUDP. dUDP + Thioredoxin disulfide + H2O <=> Thioredoxin + UDP (R02018, EC 1.17.4.1). Catalysed by ribonucleoside-diphosphate reductase alpha chain: nrdE; ribonucleoside-diphosphate reductase beta chain: nrdF.
Step 8: dUDP <=> dUTP. ATP + dUDP <=> ADP + dUTP (R02331, EC 2.7.4.6). Catalysed by nucleoside-diphosphate kinase: ndk.

## Guanine ribonucleotide biosynthesis, IMP => GDP,GTP (module M00050, complete in this genome)
Step 1: IMP => Xanthosine 5'-phosphate. IMP + NAD+ + H2O <=> Xanthosine 5'-phosphate + NADH + H+ (R01130, EC 1.1.1.205). Catalysed by IMP dehydrogenase: guaB (Bra3105_15345), Bra3105_15360.
Step 2: Xanthosine 5'-phosphate => GMP. ATP + Xanthosine 5'-phosphate + Ammonia <=> AMP + Diphosphate + GMP (R01230, EC 6.3.5.2). Catalysed by GMP synthase (glutamine-hydrolysing): guaA (Bra3105_15395). Alternatively: ATP + Xanthosine 5'-phosphate + L-Glutamine + H2O <=> AMP + Diphosphate + GMP + L-Glutamate (R01231, EC 6.3.5.2). Catalysed by GMP synthase (glutamine-hydrolysing): guaA.
Step 3: GMP <=> GDP. ATP + GMP <=> ADP + GDP (R00332, EC 2.7.4.8). Catalysed by guanylate kinase: gmk (Bra3105_02940).
Step 4: GDP <=> GTP. ATP + GDP <=> ADP + GTP (R00330, EC 2.7.4.6). Catalysed by nucleoside-diphosphate kinase: ndk.

## Pyrimidine ribonucleotide biosynthesis, UMP => UDP/UTP,CDP/CTP (module M00052, complete in this genome)
Step 1: UMP <=> UDP. ATP + UMP <=> ADP + UDP (R00158, EC 2.7.4.22). Catalysed by uridylate kinase: pyrH (Bra3105_05265).
Step 2: UDP <=> UTP. ATP + UDP <=> ADP + UTP (R00156, EC 2.7.4.6). Catalysed by nucleoside-diphosphate kinase: ndk.
Step 3: UTP => CTP. ATP + UTP + Ammonia <=> ADP + Orthophosphate + CTP (R00571, EC 6.3.4.2). Catalysed by CTP synthase: Bra3105_03560. Alternatively: ATP + UTP + L-Glutamine + H2O <=> ADP + Orthophosphate + CTP + L-Glutamate (R00573, EC 6.3.4.2). Catalysed by CTP synthase: Bra3105_03560.
Step 4: CTP <=> CDP. ATP + CDP <=> ADP + CTP (R00570, EC 2.7.4.6). Catalysed by nucleoside-diphosphate kinase: ndk.

## Adenine ribonucleotide biosynthesis, IMP => ADP,ATP (module M00049, complete in this genome)
Step 1: IMP => N6-(1,2-Dicarboxyethyl)-AMP. GTP + IMP + L-Aspartate <=> GDP + Orthophosphate + N6-(1,2-Dicarboxyethyl)-AMP (R01135, EC 6.3.4.4). Catalysed by adenylosuccinate synthase: Bra3105_15455.
Step 2: N6-(1,2-Dicarboxyethyl)-AMP => AMP. N6-(1,2-Dicarboxyethyl)-AMP <=> Fumarate + AMP (R01083, EC 4.3.2.2). Catalysed by adenylosuccinate lyase: purB (Bra3105_07170).
Step 3: AMP <=> ADP. ATP + AMP <=> 2 ADP (R00127, EC 2.7.4.3). Catalysed by adenylate kinase: Bra3105_16020.
Step 4: ADP <=> ATP. ATP + NDP <=> ADP + Nucleoside triphosphate (R00331, EC 2.7.4.6). Catalysed by nucleoside-diphosphate kinase: ndk.

## Pyrimidine deoxyribonucleotide biosynthesis, UDP => dTTP (module M00938, partly present)
Step 1: UDP <=> dUDP. Reaction R02018 (nrdE, nrdF), as in step 7 of module M00053.
Step 2: dUDP <=> dUTP. Reaction R02331 (ndk), as in step 8 of module M00053.
Step 3: dUTP => dUMP. dUTP + H2O <=> dUMP + Diphosphate (R02100, EC 3.6.1.23). Catalysed by dUTP diphosphatase: dut (Bra3105_03130).
Step 4: dUMP => dTMP. 5,10-Methylenetetrahydrofolate + dUMP + NADPH + H+ <=> Tetrahydrofolate + dTMP + NADP+ (R06613, EC 2.1.1.148). Catalysed by thymidylate synthase (FAD): thyX (Bra3105_05095).
Step 5: dTMP => dTDP. Reaction R02094. No gene is listed for this step.
Step 6: dTDP <=> dTTP. ATP + dTDP <=> ADP + dTTP (R02093, EC 2.7.4.6). Catalysed by nucleoside-diphosphate kinase: ndk.

## Adenine ribonucleotide degradation, AMP => Urate (module M00958, partly present)
Step 1: AMP => IMP. Reaction R00181. No gene is listed for this step.
Step 2: IMP => Inosine. IMP + H2O <=> Inosine + Orthophosphate (R01126, EC 3.1.3.5). Catalysed by 5'-nucleotidase: Bra3105_02830.
Step 3: From the substrate of step 1: AMP => Adenosine. AMP + H2O <=> Adenosine + Orthophosphate (R00183, EC 3.1.3.5). Catalysed by 5'-nucleotidase: Bra3105_02830.
Step 4: Adenosine => Inosine. Adenosine + H2O <=> Inosine + Ammonia (R01560, EC 3.5.4.4). Catalysed by adenosine deaminase: Bra3105_08475, Bra3105_15795; purine-nucleoside/S-methyl-5'-thioadenosine phosphorylase / adenosine deaminase: pgeF (Bra3105_04870).
Step 5: Inosine <=> Hypoxanthine. Inosine + Orthophosphate <=> Hypoxanthine + alpha-D-Ribose 1-phosphate (R01863, EC 2.4.2.1). Catalysed by purine-nucleoside phosphorylase: Bra3105_17210; purine-nucleoside/S-methyl-5'-thioadenosine phosphorylase / adenosine deaminase: pgeF.
Step 6: Hypoxanthine => Xanthine. Reaction R01768 or R01769. No gene is listed for this step.
Step 7: Xanthine => Urate. Reaction R02103 or R02107. No gene is listed for this step.

## Guanine ribonucleotide degradation, GMP => Urate (module M00959, partly present)
Step 1: GMP => Guanosine. GMP + H2O <=> Guanosine + Orthophosphate (R01227, EC 3.1.3.5). Catalysed by 5'-nucleotidase: Bra3105_02830.
Step 2: Guanosine <=> Guanine. Guanosine + Orthophosphate <=> Guanine + alpha-D-Ribose 1-phosphate (R02147, EC 2.4.2.1). Catalysed by purine-nucleoside phosphorylase: Bra3105_17210; purine-nucleoside/S-methyl-5'-thioadenosine phosphorylase / adenosine deaminase: pgeF.
Step 3: Guanine => Xanthine. Reaction R01676. No gene is listed for this step.
Step 4: Xanthine => Urate. Reaction R02103 or R02107. No gene is listed for this step.

## Further reactions
Adenine <=> AMP. AMP + Diphosphate <=> Adenine + 5-Phospho-alpha-D-ribose 1-diphosphate (R00190, EC 2.4.2.7). Catalysed by adenine phosphoribosyltransferase: Bra3105_03415.
Hypoxanthine => IMP. IMP + Diphosphate <=> Hypoxanthine + 5-Phospho-alpha-D-ribose 1-diphosphate (R01132, EC 2.4.2.8). Catalysed by hypoxanthine phosphoribosyltransferase: hpt (Bra3105_04015).
GMP => IMP. IMP + Ammonia + NADP+ <=> GMP + NADPH + H+ (R01134, EC 1.7.1.7). Catalysed by GMP reductase: Bra3105_05750.
dGTP => Deoxyguanosine. dGTP + H2O <=> Deoxyguanosine + Triphosphate (R01856, EC 3.1.5.1). Catalysed by dGTPase: Bra3105_01855.
dGMP => Deoxyguanosine. dGMP + H2O <=> Deoxyguanosine + Orthophosphate (R01968, EC 3.1.3.5). Catalysed by 5'-nucleotidase: Bra3105_02830.
Deoxyguanosine <=> Guanine. Deoxyguanosine + Orthophosphate <=> Guanine + 2-Deoxy-D-ribose 1-phosphate (R01969, EC 2.4.2.1). Catalysed by purine-nucleoside phosphorylase: Bra3105_17210.
Guanine => GMP. GMP + Diphosphate <=> Guanine + 5-Phospho-alpha-D-ribose 1-diphosphate (R01229, EC 2.4.2.8). Catalysed by hypoxanthine phosphoribosyltransferase: hpt.
dGMP <=> dGDP. ATP + dGMP <=> ADP + dGDP (R02090, EC 2.7.4.8). Catalysed by guanylate kinase: gmk.
Uracil => UMP. UMP + Diphosphate <=> Uracil + 5-Phospho-alpha-D-ribose 1-diphosphate (R00966, EC 2.4.2.9). Catalysed by uracil phosphoribosyltransferase: upp (Bra3105_09345); pyrimidine operon attenuation protein / uracil phosphoribosyltransferase: pyrR (Bra3105_02980).
UMP => Uridine. UMP + H2O <=> Uridine + Orthophosphate (R00963, EC 3.1.3.5). Catalysed by 5'-nucleotidase: Bra3105_02830.
Uridine => Uracil. Uridine + H2O <=> Uracil + D-Ribose (R01080, EC 3.2.2.3). Catalysed by inosine/uridine nucleosidase: Bra3105_13225.
CMP => Cytidine. CMP + H2O <=> Cytidine + Orthophosphate (R00511, EC 3.1.3.5). Catalysed by 5'-nucleotidase: Bra3105_02830.
Cytidine => Uridine. Cytidine + H2O <=> Uridine + Ammonia (R01878, EC 3.5.4.5). Catalysed by cytidine deaminase: Bra3105_17145.
dUMP => Deoxyuridine. dUMP + H2O <=> Deoxyuridine + Orthophosphate (R02102, EC 3.1.3.5). Catalysed by 5'-nucleotidase: Bra3105_02830.
Deoxyuridine => dUMP. ATP + Deoxyuridine <=> ADP + dUMP (R02099, EC 2.7.1.21). Catalysed by thymidine kinase: Bra3105_01640.
dCMP => Deoxycytidine. dCMP + H2O <=> Deoxycytidine + Orthophosphate (R01664, EC 3.1.3.5). Catalysed by 5'-nucleotidase: Bra3105_02830.
Deoxycytidine => Deoxyuridine. Deoxycytidine + H2O <=> Deoxyuridine + Ammonia (R02485, EC 3.5.4.5). Catalysed by cytidine deaminase: Bra3105_17145.
dCTP => dUTP. dCTP + H2O <=> dUTP + Ammonia (R02325, EC 3.5.4.13). Catalysed by dCTP deaminase: dcd (Bra3105_07000).
dTMP => Thymidine. dTMP + H2O <=> Thymidine + Orthophosphate (R01569, EC 3.1.3.5). Catalysed by 5'-nucleotidase: Bra3105_02830.
Thymidine => dTMP. ATP + Thymidine <=> ADP + dTMP (R01567, EC 2.7.1.21). Catalysed by thymidine kinase: Bra3105_01640.
Thymidine <=> Thymine. Thymidine + Orthophosphate <=> Thymine + 2-Deoxy-D-ribose 1-phosphate (R01570, EC 2.4.2.4). Catalysed by thymidine phosphorylase: Bra3105_17150.
dTTP => dTMP. dTTP + H2O <=> dTMP + Diphosphate (R11323, EC 3.6.1.-). Catalysed by nucleoside triphosphate pyrophosphatase: Bra3105_17225.
Inosine => Hypoxanthine. Inosine + H2O <=> Hypoxanthine + D-Ribose (R01770, EC 3.2.2.1, 3.2.2.2). Catalysed by purine nucleosidase: Bra3105_16115; inosine/uridine nucleosidase: Bra3105_13225.
Adenosine => Adenine. Adenosine + H2O <=> Adenine + D-Ribose (R01245, EC 3.2.2.1). Catalysed by purine nucleosidase: Bra3105_16115.
Adenosine <=> Adenine. Adenosine + Orthophosphate <=> Adenine + alpha-D-Ribose 1-phosphate (R01561, EC 2.4.2.1). Catalysed by purine-nucleoside phosphorylase: Bra3105_17210; purine-nucleoside/S-methyl-5'-thioadenosine phosphorylase / adenosine deaminase: pgeF.
Xanthine => Xanthosine 5'-phosphate. Xanthosine 5'-phosphate + Diphosphate <=> Xanthine + 5-Phospho-alpha-D-ribose 1-diphosphate (R02142, EC 2.4.2.8). Catalysed by hypoxanthine phosphoribosyltransferase: hpt.
Xanthosine 5'-phosphate => Xanthosine. Xanthosine 5'-phosphate + H2O <=> Xanthosine + Orthophosphate (R02719, EC 3.1.3.5). Catalysed by 5'-nucleotidase: Bra3105_02830.
Xanthosine => Xanthine. Xanthosine + H2O <=> Xanthine + D-Ribose (R02143, EC 3.2.2.1). Catalysed by purine nucleosidase: Bra3105_16115.
Xanthosine <=> Xanthine. Xanthosine + Orthophosphate <=> Xanthine + alpha-D-Ribose 1-phosphate (R02297, EC 2.4.2.1). Catalysed by purine-nucleoside phosphorylase: Bra3105_17210.
UTP => UMP. UTP + H2O <=> UMP + Diphosphate (R00662, EC 3.6.1.-). Catalysed by nucleoside triphosphate pyrophosphatase: Bra3105_17225.
CTP => CMP. CTP + H2O <=> CMP + Diphosphate (R00515, EC 3.6.1.-). Catalysed by nucleoside triphosphate pyrophosphatase: Bra3105_17225.
Guanosine => Guanine. Guanosine + H2O <=> Guanine + D-Ribose (R01677, EC 3.2.2.1). Catalysed by purine nucleosidase: Bra3105_16115.
XTP => Xanthosine 5'-phosphate. XTP + H2O <=> Xanthosine 5'-phosphate + Diphosphate (R02720, EC 3.6.1.66). Catalysed by XTP/dITP diphosphohydrolase: rdgB (Bra3105_18105).
dIDP <=> dITP. ATP + dIDP <=> ADP + dITP (R03530, EC 2.7.4.6). Catalysed by nucleoside-diphosphate kinase: ndk.
dITP => 2'-Deoxyinosine 5'-phosphate. dITP + H2O <=> 2'-Deoxyinosine 5'-phosphate + Diphosphate (R03531, EC 3.6.1.66). Catalysed by XTP/dITP diphosphohydrolase: rdgB.
2'-Deoxyinosine 5'-phosphate => Deoxyinosine. 2'-Deoxyinosine 5'-phosphate + H2O <=> Deoxyinosine + Orthophosphate (R12958, EC 3.1.3.5). Catalysed by 5'-nucleotidase: Bra3105_02830.
Deoxyinosine <=> Hypoxanthine. Deoxyinosine + Orthophosphate <=> Hypoxanthine + 2-Deoxy-D-ribose 1-phosphate (R02748, EC 2.4.2.1). Catalysed by purine-nucleoside phosphorylase: Bra3105_17210.
IDP <=> ITP. ATP + IDP <=> ADP + ITP (R00722, EC 2.7.4.6). Catalysed by nucleoside-diphosphate kinase: ndk.
dAMP <=> dADP. ATP + dAMP <=> ADP + dADP (R01547, EC 2.7.4.3). Catalysed by adenylate kinase: Bra3105_16020.
dAMP => Deoxyadenosine. dAMP + H2O <=> Deoxyadenosine + Orthophosphate (R02088, EC 3.1.3.5). Catalysed by 5'-nucleotidase: Bra3105_02830.
Deoxyadenosine => Deoxyinosine. Deoxyadenosine + H2O <=> Deoxyinosine + Ammonia (R02556, EC 3.5.4.4). Catalysed by adenosine deaminase: Bra3105_08475, Bra3105_15795.
Deoxyadenosine <=> Adenine. Deoxyadenosine + Orthophosphate <=> Adenine + 2-Deoxy-D-ribose 1-phosphate (R02557, EC 2.4.2.1). Catalysed by purine-nucleoside phosphorylase: Bra3105_17210.

## Modules complete in this genome
Adenine ribonucleotide biosynthesis, IMP => ADP,ATP (M00049)
Guanine ribonucleotide biosynthesis, IMP => GDP,GTP (M00050)
Pyrimidine ribonucleotide biosynthesis, UMP => UDP/UTP,CDP/CTP (M00052)
Deoxyribonucleotide biosynthesis, ADP/GDP/CDP/UDP => dATP/dGTP/dCTP/dUTP (M00053)
